One subsystem of AGORA2 Acinetobacter baumannii WC 348, a genome-scale metabolic model of Acinetobacter baumannii WC 348, version 2.01: 3 reactions and 3 genes.

1. maltose O-acetyltransferase, EC 2.3.1.79
   Acetyl-CoA + Maltose <=> Acetyl-maltose + CoA  (cytosol)
   Genes: ACINWC348_RS16045

2. alpha,alpha-trehalose-phosphate synthase (UDP-forming), EC 2.4.1.15
   D-Glucose 6-phosphate + UDPglucose => H+ + alpha,alpha-Trehalose 6-phosphate + UDP  (cytosol)
   Genes: ACINWC348_RS06550

3. trehalose-phosphatase, EC 3.1.3.12
   H2O + alpha,alpha-Trehalose 6-phosphate => phosphate + Trehalose  (cytosol)
   Genes: ACINWC348_RS06555

Genes: ACINWC348_RS16045, ACINWC348_RS06555, ACINWC348_RS06550

Subsystem: Starch and sucrose metabolism